# Homologous recombination - Wolbachia endosymbiont of Onchocerca ochengi
KEGG pathway woo03440
Organism: Wolbachia endosymbiont of Onchocerca ochengi (Prokaryotes > Bacteria > Alphaproteobacteria > Wolbachia)
Derived from the reference map by orthology, which does not show that the pathway is active here.
Class: Genetic Information Processing > Replication and repair

Homologous recombination (HR) is essential for the accurate repair of DNA double-strand breaks (DSBs), potentially lethal lesions. HR takes place in the late S-G2 phase of the cell cycle and involves the generation of a single-stranded region of DNA, followed by strand invasion, formation of a Holliday junction, DNA synthesis using the intact strand as a template, branch migration and resolution. It is investigated that RecA/Rad51 family proteins play a central role. The breast cancer susceptibility protein Brca2 and the RecQ helicase BLM (Bloom syndrome mutated) are tumor suppressors that maintain genome integrity, at least in part, through HR.

## Genes
  wOo_01160: single-stranded DNA-specific exonuclease RecJ [K07462; EC 3.1.-.-]
  wOo_08360: single-stranded DNA-binding protein ssb [K03111]
  wOo_09170: DNA polymerase III alpha subunit [K02337; EC 2.7.7.7]
  wOo_03770: DNA polymerase III beta clamp subunit [K02338; EC 2.7.7.7]
  wOo_07450: DNA polymerase III gammatau subunit [K02343; EC 2.7.7.7]
  wOo_08740: DNA polymerase III delta subunit [K02340; EC 2.7.7.7]
  wOo_03850: ATPase involved in DNA replication HolB [K02341; EC 2.7.7.7]
  wOo_09320: DNA polymerase III epsilon subunit [K02342; EC 2.7.7.7]
  wOo_05130: primosomal protein N' [K04066; EC 5.6.2.4]
